Cardiolipin Biosynthesis CL(i-14:0/a-21:0/a-21:0/i-24:0) (SMP0370849)

Organism: Homo sapiens
Category: Metabolite Pathway / Metabolic

Reactions among these elements:
1. Dihydroxyacetone phosphate + NADH => Glycerol 3-phosphate + NAD; enzyme: Glycerol-3-phosphate dehydrogenase [NAD(+)], cytoplasmic (GPD1)
2. Isotetradecanoyl-CoA + Glycerol 3-phosphate => Coenzyme A + LysoPA(i-14:0/0:0); enzyme: Glycerol-3-phosphate acyltransferase (GPAM)

Proteins:
Glycerol-3-phosphate dehydrogenase [NAD(+)], cytoplasmic (GPD1, P21695); 1-Acyl-sn-glycerol-3-phosphate acyltransferase epsilon (AGPAT5, Q9NUQ2); Phosphatidate cytidylyltransferase 2 (CDS2, O95674); CDP-diacylglycerol--glycerol-3-phosphate 3-phosphatidyltransferase, mitochondrial (PGS1, Q32NB8); Phosphatidylglycerophosphatase and protein-tyrosine phosphatase 1 (PTPMT1, Q8WUK0); Cardiolipin synthase (CRLS1, Q9UJA2); Glycerol-3-phosphate acyltransferase

Genes in the diagram:
GPAM

Metabolites:
Anteisoheneicosanoyl-CoA; CDP-DG(a-21:0/i-24:0); CDP-DG(i-14:0/a-21:0); Coenzyme A; Cytidine monophosphate; Cytidine triphosphate; Dihydroxyacetone phosphate; Glycerol 3-phosphate; Hydrogen Ion; Isotetradecanoyl-CoA; LysoPA(i-14:0/0:0); NAD; NADH; PG(16:0/16:0); Phosphate; Pyrophosphate; Water

Summary:
Cardiolipin (CL) is an important component of the inner mitochondrial membrane where it constitutes about 20% of the total lipid composition. It is essential for the optimal function of numerous enzymes that are involved in mitochondrial energy metabolism (Wikipedia). Cardiolipin biosynthesis occurs mainly in the mitochondria, but there also exists an alternative synthesis route for CDP-diacylglycerol that takes place in the endoplasmic reticulum. This second route may supplement this pathway. All membrane-localized enzymes are coloured dark green in the image. First, dihydroxyacetone phosphate (or glycerone phosphate) from glycolysis is used by the cytosolic enzyme glycerol-3-phosphate dehydrogenase [NAD(+)] to synthesize sn-glycerol 3-phosphate. Second, the mitochondrial outer membrane enzyme glycerol-3-phosphate acyltransferase esterifies an acyl-group to the sn-1 position of sn-glycerol 3-phosphate to form 1-acyl-sn-glycerol 3-phosphate (lysophosphatidic acid or LPA). Third, the enzyme 1-acyl-sn-glycerol-3-phosphate acyltransferase converts LPA into phosphatidic acid (PA or 1,2-diacyl-sn-glycerol 3-phosphate) by esterifying an acyl-group to the sn-2 position of the glycerol backbone. PA is then transferred to the inner mitochondrial membrane to continue cardiolipin synthesis. Fourth, magnesium-dependent phosphatidate cytidylyltransferase catalyzes the conversion of PA into CDP-diacylglycerol. Fifth, CDP-diacylglycerol--glycerol-3-phosphate 3-phosphatidyltransferase synthesizes phosphatidylglycerophosphate (PGP). Sixth, phosphatidylglycerophosphatase and protein-tyrosine phosphatase dephosphorylates PGP to form phosphatidylglycerol (PG). Last, cardiolipin synthase catalyzes the synthesis of cardiolipin by transferring a phosphatidyl group from a second CDP-diacylglycerol to PG. It requires a divalent metal cation cofactor.

References:
PMID 16678169, PMID 21173190, PMID 22409430, PMID 16460752, PMID 24549054, PMID 7772607, PMID 14702039, PMID 17974005